Path2Models BMID000000140918: Pantothenate and CoA biosynthesis
Organism: Symbiobacterium thermophilum (strain T / IAM 14863)
15 reactions and 23 genes.
The model assigns no subsystems; reactions are grouped by the KEGG pathway of their KEGG reaction, so a group may be only a fragment of its pathway. Arrows are two-way because the pipeline did not curate directions.

1. pyruvate:pyruvate acetaldehydetransferase (decarboxylating), EC 2.2.1.6, 4.1.3.18
   H(+) + 2 pyruvate <=> CO(2) + 2-acetyllactate  (intracellular)
   Genes: STH1014 or STH2684 or STH2689 or MetaCyc_GJMM_2768_MONOMER or MetaCyc_GJMM_2773_MONOMER

2. 2,3-Dihydroxy-3-methylbutanoate:NADP+ oxidoreductase (isomerizing), EC 1.1.1.86
   H(+) + 2-acetyllactate + NADPH <=> NADP(+) + 2,3-dihydroxy-3-methylbutanoate  (intracellular)
   Genes: STH2688 or MetaCyc_GJMM_2772_MONOMER

3. 2,3-Dihydroxy-3-methylbutanoate hydro-lyase, EC 4.2.1.9
   2,3-dihydroxy-3-methylbutanoate <=> H2O + 3-methyl-2-oxobutanoate  (intracellular)
   Genes: STH2685 or MetaCyc_GJMM_2769_MONOMER

4. L-Valine:2-oxoglutarate aminotransferase, EC 2.6.1.42, 2.6.1.6
   3-methyl-2-oxobutanoate + L-glutamate <=> L-valine zwitterion + 2-oxoglutarate  (intracellular)
   Genes: STH2686 or STH1827 or STH1830 or MetaCyc_GJMM_2770_MONOMER

5. N-[(R)-4'-Phosphopantothenoyl]-L-cysteine carboxy-lyase, EC 4.1.1.36
   H(+) + N-[(R)-4-phosphonatopantothenoyl]-L-cysteinate <=> CO(2) + D-pantetheine 4'-phosphate  (intracellular)
   Genes: STH1341 or MetaCyc_GJMM_1410_MONOMER

6. ATP:pantothenate 4'-phosphotransferase, EC 2.7.1.33, 2.7.1.34
   H(+) + D-pantetheine 4'-phosphate + ADP <=> pantetheine + ATP  (intracellular)
   Genes: STH3183 or STH3184

7. ATP:pantetheine-4'-phosphate adenylyltransferase, EC 2.7.7.3
   H(+) + ATP + D-pantetheine 4'-phosphate <=> diphosphate(3-) + 3'-dephospho-CoA(2-)  (intracellular)
   Genes: STH1439 or MetaCyc_GJMM_1508_MONOMER

8. ATP:dephospho-CoA 3'-phosphotransferase, EC 2.7.1.24
   H(+) + CoA + ADP <=> ATP + 3'-dephospho-CoA(2-)  (intracellular)
   Genes: STH851 or MetaCyc_GJMM_911_MONOMER

9. Dephospho-CoA nucleotidohydrolase, EC 3.6.1.9
   H2O + 3'-dephospho-CoA(2-) <=> 2 H(+) + AMP + D-pantetheine 4'-phosphate  (intracellular)
   Genes: STH1439

10. [Acyl-carrier-protein] 4'-pantetheine-phosphohydrolase, EC 3.1.4.14
   H2O + holo-[acyl-carrier protein] <=> apo-[acyl-carrier protein] + D-pantetheine 4'-phosphate  (intracellular)

11. CoA:apo-[acyl-carrier-protein] pantetheinephosphotransferase, EC 2.7.8.-, 2.7.8.7
   CoA + apo-[acyl-carrier protein] <=> adenosine 3',5'-bisphosphate + holo-[acyl-carrier protein]  (intracellular)
   Genes: STH2938 or MetaCyc_GJMM_3037_MONOMER

12. (R)-4'-Phosphopantothenate:L-cysteine ligase, EC 6.3.2.5
   H(+) + diphosphate(3-) + AMP + N-[(R)-4-phosphonatopantothenoyl]-L-cysteinate <=> ATP + (R)-4'-phosphopantothenate + L-cysteine zwitterion  (intracellular)
   Genes: STH1341

13. (R)-4'-Phosphopantothenate:L-cysteine ligase, EC 6.3.2.5
   (R)-4'-phosphopantothenate + L-cysteine zwitterion + CTP(3-) <=> H(+) + diphosphate(3-) + CMP + N-[(R)-4-phosphonatopantothenoyl]-L-cysteinate  (intracellular)
   Genes: STH1341 or MetaCyc_GJMM_1410_MONOMER

14. ATP:pantothenate 4'-phosphotransferase, EC 2.7.1.33
   H(+) + N-[(R)-4-phosphonatopantothenoyl]-L-cysteinate + ADP <=> ATP + N-[(R)-pantothenoyl]-L-cysteinate  (intracellular)
   Genes: STH3183 or STH3184

15. ATP:pantothenate 4'-phosphotransferase, EC 2.7.1.33
   H(+) + (R)-4'-phosphopantothenate + ADP <=> ATP + (R)-pantothenate  (intracellular)
   Genes: STH3183 or STH3184

Genes: STH2686, STH1827, STH1830, MetaCyc_GJMM_2770_MONOMER, STH2685, MetaCyc_GJMM_2769_MONOMER, STH1014, STH2684, STH2689, MetaCyc_GJMM_2768_MONOMER, MetaCyc_GJMM_2773_MONOMER, STH851, MetaCyc_GJMM_911_MONOMER, STH2938, MetaCyc_GJMM_3037_MONOMER, STH3183, STH3184, STH1341, MetaCyc_GJMM_1410_MONOMER, STH2688, MetaCyc_GJMM_2772_MONOMER, STH1439, MetaCyc_GJMM_1508_MONOMER